Path2Models BMID000000141259: Toluene degradation
Organism: Alicycliphilus denitrificans (strain DSM 14773 / CIP 107495 / K601)
8 reactions and 40 genes.
The model assigns no subsystems; reactions are grouped by the KEGG pathway of their KEGG reaction, so a group may be only a fragment of its pathway. Arrows are two-way because the pipeline did not curate directions.

reaction | equation | compartment | EC | gene rule | PMID
MNXR58015_i: dienelactone hydrolase | H2O + 3-Chloro-2-methyldienelactone <-> H(+) + 3-chloro-2-methyl-maleylacetate | intracellular | 3.1.1.45 | Alide2_0338 or Alide2_3628 | -
MNXR10797_i: dienelactone hydrolase | H2O + 2-chloro-5-methyl-dienelactone <-> H(+) + 2-chloro-5-methyl-maleylacetate | intracellular | 3.1.1.-, 3.1.1.45 | Alide2_0338 or Alide2_3628 | -
MNXR16220_i: R05599 | H2O + (E)-2-benzylidenesuccinyl-CoA(5-) <-> 2-carboxymethyl-3-hydroxyphenylpropionyl-CoA | intracellular | 4.2.1.- | MetaCyc_GHU6_11_MONOMER or MetaCyc_GHU6_32_MONOMER or MetaCyc_GHU6_85_MONOMER or MetaCyc_GHU6_155_MONOMER or MetaCyc_GHU6_180_MONOMER or MetaCyc_GHU6_645_MONOMER or MetaCyc_GHU6_1124_MONOMER or MetaCyc_GHU6_1162_MONOMER or MetaCyc_GHU6_1169_MONOMER or MetaCyc_GHU6_1174_MONOMER or MetaCyc_GHU6_1491_MONOMER or MetaCyc_GHU6_1516_MONOMER or MetaCyc_GHU6_1556_MONOMER or MetaCyc_GHU6_1647_MONOMER or MetaCyc_GHU6_1654_MONOMER or MetaCyc_GHU6_1695_MONOMER or MetaCyc_GHU6_1865_MONOMER or MetaCyc_GHU6_1877_MONOMER or MetaCyc_GHU6_1890_MONOMER or MetaCyc_GHU6_1891_MONOMER or MetaCyc_GHU6_2546_MONOMER or MetaCyc_GHU6_2587_MONOMER or MetaCyc_GHU6_3148_MONOMER or MetaCyc_GHU6_3675_MONOMER or MetaCyc_GHU6_3965_MONOMER or MetaCyc_GHU6_4164_MONOMER or MetaCyc_GHU6_4197_MONOMER or MetaCyc_GHU6_4317_MONOMER or MetaCyc_GHU6_4564_MONOMER | -
MNXR18705_i: 3-methyl-5-oxo-2,5-dihydrofuran-2-acetate delta3-delat2-isomerase | 4-carboxylatomethyl-3-methylbut-2-en-1,4-olide(1-) <-> 4-methyl-3-oxoadipate-enol-lactone | intracellular | 5.3.3.-, 5.3.3.4, 5.5.1.- | MetaCyc_GHU6_3712_MONOMER | -
MNXR7592_i: toluene,NADH:oxygen oxidoreductase (1,2-hydroxylating) | H(+) + NADH(2-) + dioxygen + toluene <-> toluene-cis-1,2-dihydrodiol + NAD(+) | intracellular | 1.14.12.11 | Alide2_3869 | -
MNXR15356_i: Toluene,NADPH:oxogen oxidoreductase (2-hydroxylating) | H2O + NADP(+) + o-cresol <-> H(+) + dioxygen + NADPH + toluene | intracellular | 1.14.13.- | Alide2_0270 or Alide2_0271 or Alide2_0272 or Alide2_0273 or Alide2_0274 or Alide2_0275 | -
MNXR15381_i: o-Cresol,NADPH:oxogen oxidoreductase (2-hydroxylating) | H(+) + dioxygen + o-cresol + NADPH <-> 3-methylcatechol + H2O + NADP(+) | intracellular | 1.14.13.- | Alide2_0270 or Alide2_0271 or Alide2_0272 or Alide2_0273 or Alide2_0274 or Alide2_0275 | -
MNXR15357_i: Toluene,NADPH:oxogen oxidoreductase (3-hydroxylating) | H2O + 3-phenylphenol + NADP(+) <-> H(+) + dioxygen + NADPH + toluene | intracellular | 1.14.13.- | Alide2_2253 | -

Genes: Alide2_3869, Alide2_0338, Alide2_3628, Alide2_0270, Alide2_0271, Alide2_0272, Alide2_0273, Alide2_0274, Alide2_0275, Alide2_2253, MetaCyc_GHU6_11_MONOMER, MetaCyc_GHU6_32_MONOMER, MetaCyc_GHU6_85_MONOMER, MetaCyc_GHU6_155_MONOMER, MetaCyc_GHU6_180_MONOMER, MetaCyc_GHU6_645_MONOMER, MetaCyc_GHU6_1124_MONOMER, MetaCyc_GHU6_1162_MONOMER, MetaCyc_GHU6_1169_MONOMER, MetaCyc_GHU6_1174_MONOMER, MetaCyc_GHU6_1491_MONOMER, MetaCyc_GHU6_1516_MONOMER, MetaCyc_GHU6_1556_MONOMER, MetaCyc_GHU6_1647_MONOMER, MetaCyc_GHU6_1654_MONOMER, MetaCyc_GHU6_1695_MONOMER, MetaCyc_GHU6_1865_MONOMER, MetaCyc_GHU6_1877_MONOMER, MetaCyc_GHU6_1890_MONOMER, MetaCyc_GHU6_1891_MONOMER, MetaCyc_GHU6_2546_MONOMER, MetaCyc_GHU6_2587_MONOMER, MetaCyc_GHU6_3148_MONOMER, MetaCyc_GHU6_3675_MONOMER, MetaCyc_GHU6_3965_MONOMER, MetaCyc_GHU6_4164_MONOMER, MetaCyc_GHU6_4197_MONOMER, MetaCyc_GHU6_4317_MONOMER, MetaCyc_GHU6_4564_MONOMER, MetaCyc_GHU6_3712_MONOMER